AGORA2 Streptococcus agalactiae STIR CD 14: Inositol phosphate metabolism
Organism: Streptococcus agalactiae STIR CD 14
6 reactions and 5 genes.

1. ATP:1D-Myo-Inositol-1, 3, 4, 6-Tetrakisphosphate 5-Phosphotransferase (HMR_6568), EC 2.7.1.140
   ATP + myo-inositol 1,3,4,6-tetrakisphosphate(8-) → ADP + H+ + myo-inositol 1,3,4,5,6-pentakisphosphate(10-)  (cytosol)
   Genes: SAG0124_RS117535 or WP_000604245.1
   Rhea 12720; KEGG R03478

2. myo-Inositol-hexakisphosphate 6-phosphohydrolase (MINOHPPH)
   H2O + myo-inositol hexakisphosphate(12-) ⇌ myo-inositol 1,3,4,5,6-pentakisphosphate(10-) + phosphate  (cytosol)
   Genes: SAG0124_RS114000

3. Myo-Inositol 1-Phosphatase (MI1PP), EC 3.1.3.25
   H2O + 1D-myo-inositol 1-phosphate(2-) → myo-inositol + phosphate  (cytosol)
   Genes: SAG0124_RS120785
   Rhea 27673; KEGG R01185; MetaNetX MNXR101570

4. Myo-Inositol 3-Phosphatase (MI3PP), EC 3.1.3.25
   H2O + 1D-myo-inositol 3-phosphate(2-) → myo-inositol + phosphate  (cytosol)
   Genes: SAG0124_RS120785
   Rhea 30742; KEGG R01187; MetaNetX MNXR101574

5. Myo-Inositol 4-Phosphatase (MI4PP), EC 3.1.3.25
   H2O + 1D-myo-inositol 4-phosphate(2-) → myo-inositol + phosphate  (cytosol)
   Genes: SAG0124_RS120785
   Rhea 30738; KEGG R01186; MetaNetX MNXR101579

6. ATP:1-phosphatidyl-1D-myo-inositol-4-phosphate 5-phosphotransferase (PMIPPT)
   ATP + 1-phosphatidyl-1D-myo-inositol 4-phosphate(3-) ⇌ ADP + H+ + phosphatidylinositol 4,5-bisphosphate  (cytosol)
   Genes: WP_017647837.1